Sterol Biosynthesis in an organism or community that the file does not name
Subsystem of SRR9205555.asm1 (Gibbons-Lab/2021_microbiome_course_data), a genome-scale metabolic model of an organism or community that the file does not name. It holds 4 reactions and 1 gene.
The model file names no subsystems; reactions are grouped by the subsystem or pathway that their identifiers have in BiGG, VMH, KEGG or MetaCyc, so a group may be only a fragment of its pathway.

reaction | equation | compartment | EC | gene rule | PMID
HMGCOAR: Hydroxymethylglutaryl CoA reductase | CoA + R Mevalonate + 2 NADP+ <-> 2 H+ + Hydroxymethylglutaryl CoA + 2 NADPH | cytosol | 1.1.1.34 | - | -
MEVK1: Mevalonate kinase  atp | ATP + R Mevalonate -> R 5 Phosphomevalonate + ADP + H+ | cytosol | 2.7.1.36 | k141_28_24 | -
PMEVK: Phosphomevalonate kinase | R 5 Phosphomevalonate + ATP -> R 5 Diphosphomevalonate + ADP | cytosol | 2.7.4.2 | - | -
DPMVD: Diphosphomevalonate decarboxylase | R 5 Diphosphomevalonate + ATP -> ADP + CO2 + Isopentenyl diphosphate + Phosphate | cytosol | 4.1.1.33 | - | -